Styrene degradation in Ammonifex degensii (strain DSM 10501 / KC4)
Subsystem of Path2Models BMID000000140325, a genome-scale metabolic model of Ammonifex degensii (strain DSM 10501 / KC4). It holds 1 reaction and 1 gene.
The model assigns no subsystems; reactions are grouped by the KEGG pathway of their KEGG reaction, so a group may be only a fragment of its pathway. Arrows are two-way because the pipeline did not curate directions.

1. R05551, EC 3.5.1.4, 3.5.1.49
   H2O + acrylamide <=> acrylate + NH4(+)  (intracellular)
   Genes: MetaCyc_GHG1_1127_MONOMER